Cardiolipin Biosynthesis CL(16:1(9Z)/18:0/14:0/18:2(9Z,12Z)) (SMP0209846)

Organism: Homo sapiens
Category: Metabolite Pathway / Metabolic

Summary:
Cardiolipin (CL) is an important component of the inner mitochondrial membrane where it constitutes about 20% of the total lipid composition. It is essential for the optimal function of numerous enzymes that are involved in mitochondrial energy metabolism (Wikipedia). Cardiolipin biosynthesis occurs mainly in the mitochondria, but there also exists an alternative synthesis route for CDP-diacylglycerol that takes place in the endoplasmic reticulum. This second route may supplement this pathway. All membrane-localized enzymes are coloured dark green in the image. First, dihydroxyacetone phosphate (or glycerone phosphate) from glycolysis is used by the cytosolic enzyme glycerol-3-phosphate dehydrogenase [NAD(+)] to synthesize sn-glycerol 3-phosphate. Second, the mitochondrial outer membrane enzyme glycerol-3-phosphate acyltransferase esterifies an acyl-group to the sn-1 position of sn-glycerol 3-phosphate to form 1-acyl-sn-glycerol 3-phosphate (lysophosphatidic acid or LPA). Third, the enzyme 1-acyl-sn-glycerol-3-phosphate acyltransferase converts LPA into phosphatidic acid (PA or 1,2-diacyl-sn-glycerol 3-phosphate) by esterifying an acyl-group to the sn-2 position of the glycerol backbone. PA is then transferred to the inner mitochondrial membrane to continue cardiolipin synthesis. Fourth, magnesium-dependent phosphatidate cytidylyltransferase catalyzes the conversion of PA into CDP-diacylglycerol. Fifth, CDP-diacylglycerol--glycerol-3-phosphate 3-phosphatidyltransferase synthesizes phosphatidylglycerophosphate (PGP). Sixth, phosphatidylglycerophosphatase and protein-tyrosine phosphatase dephosphorylates PGP to form phosphatidylglycerol (PG). Last, cardiolipin synthase catalyzes the synthesis of cardiolipin by transferring a phosphatidyl group from a second CDP-diacylglycerol to PG. It requires a divalent metal cation cofactor.

Reactions among these elements:
1. Dihydroxyacetone phosphate + NADH => Glycerol 3-phosphate + NAD; catalyst: Glycerol-3-phosphate dehydrogenase [NAD(+)], cytoplasmic (GPD1)
2. LysoPA(16:1(9Z)/0:0) + Stearoyl-CoA => PA(16:1(9Z)/18:0) + Coenzyme A; catalyst: 1-Acyl-sn-glycerol-3-phosphate acyltransferase epsilon (AGPAT5)
3. Cytidine triphosphate + PA(16:1(9Z)/18:0) => Pyrophosphate + CDP-DG(16:1(9Z)/18:0); catalyst: Phosphatidate cytidylyltransferase 2 (CDS2)
4. CDP-DG(16:1(9Z)/18:0) + Glycerol 3-phosphate => PGP(16:1(9Z)/18:0) + Cytidine monophosphate; catalyst: CDP-diacylglycerol--glycerol-3-phosphate 3-phosphatidyltransferase, mitochondrial (PGS1)

Proteins:
Glycerol-3-phosphate dehydrogenase [NAD(+)], cytoplasmic (GPD1, P21695); 1-Acyl-sn-glycerol-3-phosphate acyltransferase epsilon (AGPAT5, Q9NUQ2); Phosphatidate cytidylyltransferase 2 (CDS2, O95674); CDP-diacylglycerol--glycerol-3-phosphate 3-phosphatidyltransferase, mitochondrial (PGS1, Q32NB8); Phosphatidylglycerophosphatase and protein-tyrosine phosphatase 1 (PTPMT1, Q8WUK0); Cardiolipin synthase (CRLS1, Q9UJA2)

Metabolites:
CDP-DG(14:0/18:2(9Z,12Z)); CDP-DG(16:1(9Z)/18:0); Cytidine monophosphate; Cytidine triphosphate; Dihydroxyacetone phosphate; Glycerol 3-phosphate; LysoPA(16:1(9Z)/0:0); NAD; NADH; PA(16:1(9Z)/18:0); PG(16:0/16:0); PGP(16:1(9Z)/18:0); Stearoyl-CoA

References:
PMID 16678169, PMID 21173190, PMID 22409430, PMID 18238778, PMID 16460752, PMID 24549054, PMID 7772607, PMID 14702039, PMID 17974005